# Metabolic pathways - Halothece sp. PCC 7418 (part 1 of 7)
KEGG pathway hao01100
Organism: Halothece sp. PCC 7418 (Prokaryotes > Bacteria > Cyanobacteriota > Halothece)
Derived from the reference map by orthology, which does not show that the pathway is active here.
Class: Pathway map

## Fatty acid biosynthesis, elongation (module M00083, complete in this genome)
Step 1: Acetyl-[acyl-carrier protein] + Malonyl-[acyl-carrier protein] <=> Acetoacetyl-[acp]. Acetyl-[acyl-carrier protein] + Malonyl-[acyl-carrier protein] <=> Acetoacetyl-[acp] + CO2 + Acyl-carrier protein (R04355, EC 2.3.1.179). Catalysed by 3-oxoacyl-[acyl-carrier-protein] synthase II: PCC7418_0524, PCC7418_2385.
Step 2: Acetoacetyl-[acp] <=> (3R)-3-Hydroxybutanoyl-[acyl-carrier protein]. (3R)-3-Hydroxybutanoyl-[acyl-carrier protein] + NADP+ <=> Acetoacetyl-[acp] + NADPH + H+ (R04533, EC 1.1.1.100). Catalysed by 3-oxoacyl-[acyl-carrier protein] reductase: PCC7418_0378.
Step 3: (3R)-3-Hydroxybutanoyl-[acyl-carrier protein] <=> But-2-enoyl-[acyl-carrier protein]. (3R)-3-Hydroxybutanoyl-[acyl-carrier protein] <=> But-2-enoyl-[acyl-carrier protein] + H2O (R04428, EC 4.2.1.59). Catalysed by 3-hydroxyacyl-[acyl-carrier-protein] dehydratase: PCC7418_2497.
Step 4: But-2-enoyl-[acyl-carrier protein] <=> Butyryl-[acp]. Butyryl-[acp] + NAD+ <=> But-2-enoyl-[acyl-carrier protein] + NADH + H+ (R04429, EC 1.3.1.9). Catalysed by enoyl-[acyl-carrier protein] reductase I: PCC7418_2956. Alternatively: Butyryl-[acp] + NADP+ <=> But-2-enoyl-[acyl-carrier protein] + NADPH + H+ (R04430, EC 1.3.1.10). Catalysed by enoyl-[acyl-carrier protein] reductase I: PCC7418_2956.
Step 5: Butyryl-[acp] + Malonyl-[acyl-carrier protein] <=> 3-Oxohexanoyl-[acp]. Butyryl-[acp] + Malonyl-[acyl-carrier protein] <=> 3-Oxohexanoyl-[acp] + CO2 + Acyl-carrier protein (R04952, EC 2.3.1.179). Catalysed by 3-oxoacyl-[acyl-carrier-protein] synthase II: PCC7418_0524, PCC7418_2385.
Step 6: 3-Oxohexanoyl-[acp] <=> (3R)-3-Hydroxyhexanoyl-[acyl-carrier protein]. (3R)-3-Hydroxyhexanoyl-[acyl-carrier protein] + NADP+ <=> 3-Oxohexanoyl-[acp] + NADPH + H+ (R04953, EC 1.1.1.100). Catalysed by 3-oxoacyl-[acyl-carrier protein] reductase: PCC7418_0378.
Step 7: (3R)-3-Hydroxyhexanoyl-[acyl-carrier protein] <=> trans-Hex-2-enoyl-[acp]. (3R)-3-Hydroxyhexanoyl-[acyl-carrier protein] <=> trans-Hex-2-enoyl-[acp] + H2O (R04954, EC 4.2.1.59). Catalysed by 3-hydroxyacyl-[acyl-carrier-protein] dehydratase: PCC7418_2497.
Step 8: trans-Hex-2-enoyl-[acp] <=> Hexanoyl-[acp]. Hexanoyl-[acp] + NAD+ <=> trans-Hex-2-enoyl-[acp] + NADH + H+ (R04955, EC 1.3.1.9). Catalysed by enoyl-[acyl-carrier protein] reductase I: PCC7418_2956. Alternatively: Hexanoyl-[acp] + NADP+ <=> trans-Hex-2-enoyl-[acp] + NADPH + H+ (R04956, EC 1.3.1.10). Catalysed by enoyl-[acyl-carrier protein] reductase I: PCC7418_2956.
Step 9: Hexanoyl-[acp] + Malonyl-[acyl-carrier protein] <=> 3-Oxooctanoyl-[acp]. Hexanoyl-[acp] + Malonyl-[acyl-carrier protein] <=> 3-Oxooctanoyl-[acp] + CO2 + Acyl-carrier protein (R04957, EC 2.3.1.179). Catalysed by 3-oxoacyl-[acyl-carrier-protein] synthase II: PCC7418_0524, PCC7418_2385.
Step 10: 3-Oxooctanoyl-[acp] <=> (3R)-3-Hydroxyoctanoyl-[acyl-carrier protein]. (3R)-3-Hydroxyoctanoyl-[acyl-carrier protein] + NADP+ <=> 3-Oxooctanoyl-[acp] + NADPH + H+ (R04536, EC 1.1.1.100). Catalysed by 3-oxoacyl-[acyl-carrier protein] reductase: PCC7418_0378.
Step 11: (3R)-3-Hydroxyoctanoyl-[acyl-carrier protein] <=> trans-Oct-2-enoyl-[acp]. (3R)-3-Hydroxyoctanoyl-[acyl-carrier protein] <=> trans-Oct-2-enoyl-[acp] + H2O (R04537, EC 4.2.1.59). Catalysed by 3-hydroxyacyl-[acyl-carrier-protein] dehydratase: PCC7418_2497.
Step 12: trans-Oct-2-enoyl-[acp] <=> Octanoyl-[acp]. Octanoyl-[acp] + NAD+ <=> trans-Oct-2-enoyl-[acp] + NADH + H+ (R04958, EC 1.3.1.9). Catalysed by enoyl-[acyl-carrier protein] reductase I: PCC7418_2956. Alternatively: Octanoyl-[acp] + NADP+ <=> trans-Oct-2-enoyl-[acp] + NADPH + H+ (R04959, EC 1.3.1.10). Catalysed by enoyl-[acyl-carrier protein] reductase I: PCC7418_2956.
Step 13: Octanoyl-[acp] + Malonyl-[acyl-carrier protein] <=> 3-Oxodecanoyl-[acp]. Octanoyl-[acp] + Malonyl-[acyl-carrier protein] <=> 3-Oxodecanoyl-[acp] + CO2 + Acyl-carrier protein (R04960, EC 2.3.1.179). Catalysed by 3-oxoacyl-[acyl-carrier-protein] synthase II: PCC7418_0524, PCC7418_2385.
Step 14: 3-Oxodecanoyl-[acp] <=> (3R)-3-Hydroxydecanoyl-[acyl-carrier protein]. (3R)-3-Hydroxydecanoyl-[acyl-carrier protein] + NADP+ <=> 3-Oxodecanoyl-[acp] + NADPH (R04534, EC 1.1.1.100). Catalysed by 3-oxoacyl-[acyl-carrier protein] reductase: PCC7418_0378.
Step 15: (3R)-3-Hydroxydecanoyl-[acyl-carrier protein] <=> trans-Dec-2-enoyl-[acp]. (3R)-3-Hydroxydecanoyl-[acyl-carrier protein] <=> trans-Dec-2-enoyl-[acp] + H2O (R04535, EC 4.2.1.59). Catalysed by 3-hydroxyacyl-[acyl-carrier-protein] dehydratase: PCC7418_2497.
Step 16: trans-Dec-2-enoyl-[acp] <=> Decanoyl-[acp]. Decanoyl-[acp] + NAD+ <=> trans-Dec-2-enoyl-[acp] + NADH + H+ (R04961, EC 1.3.1.9). Catalysed by enoyl-[acyl-carrier protein] reductase I: PCC7418_2956. Alternatively: Decanoyl-[acp] + NADP+ <=> trans-Dec-2-enoyl-[acp] + NADPH + H+ (R04962, EC 1.3.1.10). Catalysed by enoyl-[acyl-carrier protein] reductase I: PCC7418_2956.
Step 17: Decanoyl-[acp] + Malonyl-[acyl-carrier protein] <=> 3-Oxododecanoyl-[acp]. Decanoyl-[acp] + Malonyl-[acyl-carrier protein] <=> 3-Oxododecanoyl-[acp] + CO2 + Acyl-carrier protein (R04963, EC 2.3.1.179). Catalysed by 3-oxoacyl-[acyl-carrier-protein] synthase II: PCC7418_0524, PCC7418_2385.
Step 18: 3-Oxododecanoyl-[acp] <=> (3R)-3-Hydroxydodecanoyl-[acyl-carrier protein]. (3R)-3-Hydroxydodecanoyl-[acyl-carrier protein] + NADP+ <=> 3-Oxododecanoyl-[acp] + NADPH + H+ (R04964, EC 1.1.1.100). Catalysed by 3-oxoacyl-[acyl-carrier protein] reductase: PCC7418_0378.
Step 19: (3R)-3-Hydroxydodecanoyl-[acyl-carrier protein] <=> trans-Dodec-2-enoyl-[acp]. (3R)-3-Hydroxydodecanoyl-[acyl-carrier protein] <=> trans-Dodec-2-enoyl-[acp] + H2O (R04965, EC 4.2.1.59). Catalysed by 3-hydroxyacyl-[acyl-carrier-protein] dehydratase: PCC7418_2497.
Step 20: trans-Dodec-2-enoyl-[acp] <=> Dodecanoyl-[acyl-carrier protein]. Dodecanoyl-[acyl-carrier protein] + NAD+ <=> trans-Dodec-2-enoyl-[acp] + NADH + H+ (R04724, EC 1.3.1.9). Catalysed by enoyl-[acyl-carrier protein] reductase I: PCC7418_2956. Alternatively: Dodecanoyl-[acyl-carrier protein] + NADP+ <=> trans-Dodec-2-enoyl-[acp] + NADPH + H+ (R04725, EC 1.3.1.10). Catalysed by enoyl-[acyl-carrier protein] reductase I: PCC7418_2956.
Step 21: Dodecanoyl-[acyl-carrier protein] + Malonyl-[acyl-carrier protein] <=> 3-Oxotetradecanoyl-[acp]. Dodecanoyl-[acyl-carrier protein] + Malonyl-[acyl-carrier protein] <=> 3-Oxotetradecanoyl-[acp] + CO2 + Acyl-carrier protein (R04726, EC 2.3.1.179). Catalysed by 3-oxoacyl-[acyl-carrier-protein] synthase II: PCC7418_0524, PCC7418_2385.
Step 22: 3-Oxotetradecanoyl-[acp] <=> (3R)-3-Hydroxytetradecanoyl-[acyl-carrier protein]. (3R)-3-Hydroxytetradecanoyl-[acyl-carrier protein] + NADP+ <=> 3-Oxotetradecanoyl-[acp] + NADPH + H+ (R04566, EC 1.1.1.100). Catalysed by 3-oxoacyl-[acyl-carrier protein] reductase: PCC7418_0378.
Step 23: (3R)-3-Hydroxytetradecanoyl-[acyl-carrier protein] <=> trans-Tetradec-2-enoyl-[acp]. (3R)-3-Hydroxytetradecanoyl-[acyl-carrier protein] <=> trans-Tetradec-2-enoyl-[acp] + H2O (R04568, EC 4.2.1.59). Catalysed by 3-hydroxyacyl-[acyl-carrier-protein] dehydratase: PCC7418_2497.
Step 24: trans-Tetradec-2-enoyl-[acp] <=> Tetradecanoyl-[acp]. Tetradecanoyl-[acp] + NAD+ <=> trans-Tetradec-2-enoyl-[acp] + NADH + H+ (R04966, EC 1.3.1.9). Catalysed by enoyl-[acyl-carrier protein] reductase I: PCC7418_2956. Alternatively: Tetradecanoyl-[acp] + NADP+ <=> trans-Tetradec-2-enoyl-[acp] + NADPH + H+ (R04967, EC 1.3.1.10). Catalysed by enoyl-[acyl-carrier protein] reductase I: PCC7418_2956.
Step 25: Tetradecanoyl-[acp] + Malonyl-[acyl-carrier protein] <=> 3-Oxohexadecanoyl-[acp]. Tetradecanoyl-[acp] + Malonyl-[acyl-carrier protein] <=> 3-Oxohexadecanoyl-[acp] + CO2 + Acyl-carrier protein (R04968, EC 2.3.1.179). Catalysed by 3-oxoacyl-[acyl-carrier-protein] synthase II: PCC7418_0524, PCC7418_2385.
Step 26: 3-Oxohexadecanoyl-[acp] <=> (3R)-3-Hydroxypalmitoyl-[acyl-carrier protein]. (3R)-3-Hydroxypalmitoyl-[acyl-carrier protein] + NADP+ <=> 3-Oxohexadecanoyl-[acp] + NADPH + H+ (R04543, EC 1.1.1.100). Catalysed by 3-oxoacyl-[acyl-carrier protein] reductase: PCC7418_0378.
Step 27: (3R)-3-Hydroxypalmitoyl-[acyl-carrier protein] <=> trans-Hexadec-2-enoyl-[acp]. (3R)-3-Hydroxypalmitoyl-[acyl-carrier protein] <=> trans-Hexadec-2-enoyl-[acp] + H2O (R04544, EC 4.2.1.59). Catalysed by 3-hydroxyacyl-[acyl-carrier-protein] dehydratase: PCC7418_2497.
Step 28: trans-Hexadec-2-enoyl-[acp] <=> Hexadecanoyl-[acp]. Hexadecanoyl-[acp] + NAD+ <=> trans-Hexadec-2-enoyl-[acp] + NADH + H+ (R04969, EC 1.3.1.9). Catalysed by enoyl-[acyl-carrier protein] reductase I: PCC7418_2956. Alternatively: Hexadecanoyl-[acp] + NADP+ <=> trans-Hexadec-2-enoyl-[acp] + NADPH + H+ (R04970, EC 1.3.1.10). Catalysed by enoyl-[acyl-carrier protein] reductase I: PCC7418_2956.

## Reductive pentose phosphate cycle (Calvin cycle) (module M00165, complete in this genome)
Step 1: CO2 + D-Ribulose 1,5-bisphosphate <=> 3-Phospho-D-glycerate. D-Ribulose 1,5-bisphosphate + CO2 + H2O <=> 2 3-Phospho-D-glycerate (R00024, EC 4.1.1.39). Catalysed by ribulose-bisphosphate carboxylase large chain: PCC7418_3537; ribulose-bisphosphate carboxylase small chain: PCC7418_3539.
Step 2: 3-Phospho-D-glycerate <=> 3-Phospho-D-glyceroyl phosphate. ATP + 3-Phospho-D-glycerate <=> ADP + 3-Phospho-D-glyceroyl phosphate (R01512, EC 2.7.2.3). Catalysed by phosphoglycerate kinase: PCC7418_0450.
Step 3: 3-Phospho-D-glyceroyl phosphate <=> D-Glyceraldehyde 3-phosphate. D-Glyceraldehyde 3-phosphate + Orthophosphate + NAD+ <=> 3-Phospho-D-glyceroyl phosphate + NADH + H+ (R01061, EC 1.2.1.12, 1.2.1.59). Catalysed by glyceraldehyde 3-phosphate dehydrogenase (phosphorylating): PCC7418_2490; glyceraldehyde-3-phosphate dehydrogenase (NAD(P)+) (phosphorylating): PCC7418_0720. Alternatively: D-Glyceraldehyde 3-phosphate + Orthophosphate + NADP+ <=> 3-Phospho-D-glyceroyl phosphate + NADPH + H+ (R01063, EC 1.2.1.59). Catalysed by glyceraldehyde-3-phosphate dehydrogenase (NAD(P)+) (phosphorylating): PCC7418_0720.
Step 4: D-Glyceraldehyde 3-phosphate <=> Glycerone phosphate (R01015, EC 5.3.1.1). Catalysed by triosephosphate isomerase (TIM): PCC7418_0315.
Step 5: D-Glyceraldehyde 3-phosphate + Glycerone phosphate <=> D-Fructose 1,6-bisphosphate. D-Fructose 1,6-bisphosphate <=> Glycerone phosphate + D-Glyceraldehyde 3-phosphate (R01068, EC 4.1.2.13). Catalysed by fructose-bisphosphate aldolase, class I: PCC7418_2846; fructose-bisphosphate aldolase, class II: PCC7418_2847.
Step 6: D-Fructose 1,6-bisphosphate <=> D-Fructose 6-phosphate. D-Fructose 1,6-bisphosphate + H2O <=> D-Fructose 6-phosphate + Orthophosphate (R00762, EC 3.1.3.11). Catalysed by fructose-1,6-bisphosphatase I: PCC7418_2167; fructose-1,6-bisphosphatase II / sedoheptulose-1,7-bisphosphatase: PCC7418_0733.
Step 7: D-Fructose 6-phosphate + D-Glyceraldehyde 3-phosphate <=> D-Erythrose 4-phosphate + D-Xylulose 5-phosphate (R01067, EC 2.2.1.1). Catalysed by transketolase: PCC7418_0525.
Step 8: D-Erythrose 4-phosphate + Glycerone phosphate <=> Sedoheptulose 1,7-bisphosphate. Sedoheptulose 1,7-bisphosphate <=> Glycerone phosphate + D-Erythrose 4-phosphate (R01829, EC 4.1.2.13). Catalysed by fructose-bisphosphate aldolase, class I: PCC7418_2846; fructose-bisphosphate aldolase, class II: PCC7418_2847.
Step 9: From the product of step 7: D-Erythrose 4-phosphate + D-Fructose 6-phosphate <=> Sedoheptulose 7-phosphate + D-Glyceraldehyde 3-phosphate. Sedoheptulose 7-phosphate + D-Glyceraldehyde 3-phosphate <=> D-Erythrose 4-phosphate + D-Fructose 6-phosphate (R08575, EC 2.2.1.2). Catalysed by transaldolase: PCC7418_2168.
Step 10: From the product of step 8: Sedoheptulose 1,7-bisphosphate <=> Sedoheptulose 7-phosphate. Sedoheptulose 1,7-bisphosphate + H2O <=> Sedoheptulose 7-phosphate + Orthophosphate (R01845, EC 3.1.3.11, 3.1.3.37). Catalysed by fructose-1,6-bisphosphatase II / sedoheptulose-1,7-bisphosphatase: PCC7418_0733.
Step 11: Sedoheptulose 7-phosphate + D-Glyceraldehyde 3-phosphate <=> D-Ribose 5-phosphate + D-Xylulose 5-phosphate (R01641, EC 2.2.1.1). Catalysed by transketolase: PCC7418_0525.
Step 12: D-Ribose 5-phosphate <=> D-Ribulose 5-phosphate (R01056, EC 5.3.1.6). Catalysed by ribose 5-phosphate isomerase A: PCC7418_1921.
Step 13: From the product of step 11: D-Xylulose 5-phosphate <=> D-Ribulose 5-phosphate. D-Ribulose 5-phosphate <=> D-Xylulose 5-phosphate (R01529, EC 5.1.3.1). Catalysed by ribulose-phosphate 3-epimerase: PCC7418_1494.
Step 14: D-Ribulose 5-phosphate <=> D-Ribulose 1,5-bisphosphate. ATP + D-Ribulose 5-phosphate <=> ADP + D-Ribulose 1,5-bisphosphate (R01523, EC 2.7.1.19). Catalysed by phosphoribulokinase: PCC7418_0531, PCC7418_1539.

## Tocopherol/tocotorienol biosynthesis, homogentisate + phytyl/geranylgeranyl-PP => tocopherol/tocotorienol (module M00112, complete in this genome)
Step 1: Phytyl diphosphate + Homogentisate <=> 2-Methyl-6-phytylquinol. Phytyl diphosphate + Homogentisate <=> 2-Methyl-6-phytylquinol + Diphosphate + CO2 (R07500, EC 2.5.1.115). Catalysed by homogentisate phytyltransferase / homogentisate geranylgeranyltransferase: PCC7418_1398.
Step 2: 2-Methyl-6-phytylquinol <=> 2,3-Dimethyl-5-phytylquinol. 2-Methyl-6-phytylquinol + S-Adenosyl-L-methionine <=> 2,3-Dimethyl-5-phytylquinol + S-Adenosyl-L-homocysteine (R07501, EC 2.1.1.295). Catalysed by MPBQ/MSBQ methyltransferase: PCC7418_0287.
Step 3: 2,3-Dimethyl-5-phytylquinol <=> gamma-Tocopherol (R07502, EC 5.5.1.24). Catalysed by tocopherol cyclase: PCC7418_3554.
Step 4: gamma-Tocopherol <=> alpha-Tocopherol. S-Adenosyl-L-methionine + gamma-Tocopherol <=> S-Adenosyl-L-homocysteine + alpha-Tocopherol (R07236, EC 2.1.1.95). Catalysed by tocopherol O-methyltransferase: PCC7418_1397.
Step 5: From the product of step 1: 2-Methyl-6-phytylquinol <=> delta-Tocopherol (R07503, EC 5.5.1.24). Catalysed by tocopherol cyclase: PCC7418_3554.
Step 6: delta-Tocopherol <=> beta-Tocopherol. delta-Tocopherol + S-Adenosyl-L-methionine <=> beta-Tocopherol + S-Adenosyl-L-homocysteine (R07504, EC 2.1.1.95). Catalysed by tocopherol O-methyltransferase: PCC7418_1397.
Step 7: From the substrate of step 1: Geranylgeranyl diphosphate + Homogentisate <=> 6-Geranylgeranyl-2-methylbenzene-1,4-diol. Geranylgeranyl diphosphate + Homogentisate <=> Diphosphate + 6-Geranylgeranyl-2-methylbenzene-1,4-diol + CO2 (R10708, EC 2.5.1.116). Catalysed by homogentisate phytyltransferase / homogentisate geranylgeranyltransferase: PCC7418_1398.
Step 8: 6-Geranylgeranyl-2-methylbenzene-1,4-diol <=> 6-Geranylgeranyl-2,3-dimethylbenzene-1,4-diol. S-Adenosyl-L-methionine + 6-Geranylgeranyl-2-methylbenzene-1,4-diol <=> S-Adenosyl-L-homocysteine + 6-Geranylgeranyl-2,3-dimethylbenzene-1,4-diol (R10710, EC 2.1.1.295). Catalysed by MPBQ/MSBQ methyltransferase: PCC7418_0287.
Step 9: 6-Geranylgeranyl-2,3-dimethylbenzene-1,4-diol <=> gamma-Tocotrienol. gamma-Tocotrienol <=> 6-Geranylgeranyl-2,3-dimethylbenzene-1,4-diol (R10624, EC 5.5.1.24). Catalysed by tocopherol cyclase: PCC7418_3554.
Step 10: gamma-Tocotrienol <=> alpha-Tocotrienol. S-Adenosyl-L-methionine + gamma-Tocotrienol <=> S-Adenosyl-L-homocysteine + alpha-Tocotrienol (R10491, EC 2.1.1.95). Catalysed by tocopherol O-methyltransferase: PCC7418_1397.
Step 11: From the product of step 7: 6-Geranylgeranyl-2-methylbenzene-1,4-diol <=> delta-Tocotrienol. delta-Tocotrienol <=> 6-Geranylgeranyl-2-methylbenzene-1,4-diol (R10623, EC 5.5.1.24). Catalysed by tocopherol cyclase: PCC7418_3554.
Step 12: delta-Tocotrienol <=> beta-Tocotrienol. S-Adenosyl-L-methionine + delta-Tocotrienol <=> S-Adenosyl-L-homocysteine + beta-Tocotrienol (R10492, EC 2.1.1.95). Catalysed by tocopherol O-methyltransferase: PCC7418_1397.

## Pentose phosphate pathway (Pentose phosphate cycle) (module M00004, complete in this genome)
Step 1: beta-D-Glucose 6-phosphate <=> D-Glucono-1,5-lactone 6-phosphate. beta-D-Glucose 6-phosphate + NADP+ <=> D-Glucono-1,5-lactone 6-phosphate + NADPH + H+ (R02736, EC 1.1.1.363, 1.1.1.49). Catalysed by glucose-6-phosphate 1-dehydrogenase: PCC7418_2169. Alternatively: beta-D-Glucose 6-phosphate + NAD+ <=> D-Glucono-1,5-lactone 6-phosphate + NADH + H+ (R10907, EC 1.1.1.363). Catalysed by glucose-6-phosphate 1-dehydrogenase: PCC7418_2169.
Step 2: D-Glucono-1,5-lactone 6-phosphate <=> 6-Phospho-D-gluconate. D-Glucono-1,5-lactone 6-phosphate + H2O <=> 6-Phospho-D-gluconate (R02035, EC 3.1.1.31). Catalysed by 6-phosphogluconolactonase: PCC7418_3055.
Step 3: 6-Phospho-D-gluconate <=> D-Ribulose 5-phosphate. 6-Phospho-D-gluconate + NADP+ <=> D-Ribulose 5-phosphate + CO2 + NADPH + H+ (R01528, EC 1.1.1.44). Catalysed by 6-phosphogluconate dehydrogenase: PCC7418_1809. Alternatively: 6-Phospho-D-gluconate + NAD+ <=> D-Ribulose 5-phosphate + CO2 + NADH + H+ (R10221, EC 1.1.1.343). Catalysed by 6-phosphogluconate dehydrogenase: PCC7418_1809.
Step 4: D-Ribulose 5-phosphate <=> D-Xylulose 5-phosphate. Reaction R01529 (PCC7418_1494), as in step 13 of module M00165.
Step 5: From the product of step 3: D-Ribulose 5-phosphate <=> D-Ribose 5-phosphate. Reaction R01056 (PCC7418_1921), as in step 12 of module M00165.
Step 6: D-Ribose 5-phosphate + D-Xylulose 5-phosphate <=> Sedoheptulose 7-phosphate + D-Glyceraldehyde 3-phosphate. Reaction R01641 (PCC7418_0525), as in step 11 of module M00165.
Step 7: Sedoheptulose 7-phosphate + D-Glyceraldehyde 3-phosphate <=> D-Erythrose 4-phosphate + D-Fructose 6-phosphate. Reaction R08575 (PCC7418_2168), as in step 9 of module M00165.
Step 8: D-Erythrose 4-phosphate + D-Xylulose 5-phosphate <=> D-Fructose 6-phosphate + D-Glyceraldehyde 3-phosphate. Reaction R01067 (PCC7418_0525), as in step 7 of module M00165.
Step 9: D-Fructose 6-phosphate <=> alpha-D-Glucose 6-phosphate. alpha-D-Glucose 6-phosphate <=> D-Fructose 6-phosphate (R13199, EC 5.3.1.9). Catalysed by glucose-6-phosphate isomerase: PCC7418_3568.
Step 10: alpha-D-Glucose 6-phosphate <=> beta-D-Glucose 6-phosphate (R02739, EC 5.3.1.9). Catalysed by glucose-6-phosphate isomerase: PCC7418_3568.

## Valine/isoleucine biosynthesis, pyruvate => valine / 2-oxobutanoate => isoleucine (module M00019, complete in this genome)
Step 1: Pyruvate <=> (S)-2-Acetolactate. (S)-2-Acetolactate + CO2 <=> 2 Pyruvate (R00226, EC 2.2.1.6). Catalysed by acetolactate synthase I/II/III large subunit: PCC7418_2706, PCC7418_3486; acetolactate synthase I/III small subunit: PCC7418_3762.
Step 2: (S)-2-Acetolactate <=> 3-Hydroxy-3-methyl-2-oxobutanoic acid (R05071, EC 1.1.1.86). Catalysed by ketol-acid reductoisomerase: PCC7418_0093.
Step 3: 3-Hydroxy-3-methyl-2-oxobutanoic acid => (R)-2,3-Dihydroxy-3-methylbutanoate. (R)-2,3-Dihydroxy-3-methylbutanoate + NADP+ <=> 3-Hydroxy-3-methyl-2-oxobutanoic acid + NADPH + H+ (R04440, EC 1.1.1.86). Catalysed by ketol-acid reductoisomerase: PCC7418_0093.
Alternative to steps 2-3: (S)-2-Acetolactate => (R)-2,3-Dihydroxy-3-methylbutanoate. (R)-2,3-Dihydroxy-3-methylbutanoate + NADP+ <=> (S)-2-Acetolactate + NADPH + H+ (R04439, EC 1.1.1.86). Catalysed by ketol-acid reductoisomerase: PCC7418_0093.
Step 4: (R)-2,3-Dihydroxy-3-methylbutanoate <=> 3-Methyl-2-oxobutanoic acid. (R)-2,3-Dihydroxy-3-methylbutanoate <=> 3-Methyl-2-oxobutanoic acid + H2O (R04441, EC 4.2.1.9). Catalysed by dihydroxy-acid dehydratase: PCC7418_1767.
Step 5: 3-Methyl-2-oxobutanoic acid <=> L-Valine. L-Valine + 2-Oxoglutarate <=> 3-Methyl-2-oxobutanoic acid + L-Glutamate (R01214, EC 2.6.1.42). Catalysed by branched-chain amino acid aminotransferase: PCC7418_0763.
Step 6: New starting compound: 2-Oxobutanoate <=> (S)-2-Aceto-2-hydroxybutanoate. Pyruvate + 2-Oxobutanoate <=> (S)-2-Aceto-2-hydroxybutanoate + CO2 (R08648, EC 2.2.1.6). Catalysed by acetolactate synthase I/II/III large subunit: PCC7418_2706, PCC7418_3486; acetolactate synthase I/III small subunit: PCC7418_3762.
Step 7: (S)-2-Aceto-2-hydroxybutanoate <=> (R)-3-Hydroxy-3-methyl-2-oxopentanoate (R05069, EC 1.1.1.86). Catalysed by ketol-acid reductoisomerase: PCC7418_0093.
Step 8: (R)-3-Hydroxy-3-methyl-2-oxopentanoate => (R)-2,3-Dihydroxy-3-methylpentanoate. (R)-2,3-Dihydroxy-3-methylpentanoate + NADP+ <=> (R)-3-Hydroxy-3-methyl-2-oxopentanoate + NADPH + H+ (R05068, EC 1.1.1.86). Catalysed by ketol-acid reductoisomerase: PCC7418_0093.
Step 9: (R)-2,3-Dihydroxy-3-methylpentanoate <=> (S)-3-Methyl-2-oxopentanoic acid. (R)-2,3-Dihydroxy-3-methylpentanoate <=> (S)-3-Methyl-2-oxopentanoic acid + H2O (R05070, EC 4.2.1.9). Catalysed by dihydroxy-acid dehydratase: PCC7418_1767.
Step 10: (S)-3-Methyl-2-oxopentanoic acid <=> L-Isoleucine. L-Isoleucine + 2-Oxoglutarate <=> (S)-3-Methyl-2-oxopentanoic acid + L-Glutamate (R02199, EC 2.6.1.42). Catalysed by branched-chain amino acid aminotransferase: PCC7418_0763.

## De novo purine biosynthesis, PRPP + glutamine => IMP (module M00048, complete in this genome)
Step 1: 5-Phospho-alpha-D-ribose 1-diphosphate + L-Glutamine <=> 5-Phosphoribosylamine. 5-Phosphoribosylamine + Diphosphate + L-Glutamate <=> L-Glutamine + 5-Phospho-alpha-D-ribose 1-diphosphate + H2O (R01072, EC 2.4.2.14). Catalysed by amidophosphoribosyltransferase: PCC7418_1752.
Step 2: 5-Phosphoribosylamine <=> 5'-Phosphoribosylglycinamide. ATP + 5-Phosphoribosylamine + Glycine <=> ADP + Orthophosphate + 5'-Phosphoribosylglycinamide (R04144, EC 6.3.4.13). Catalysed by phosphoribosylamine---glycine ligase: PCC7418_0006.
Step 3: 5'-Phosphoribosylglycinamide <=> 5'-Phosphoribosyl-N-formylglycinamide. 10-Formyltetrahydrofolate + 5'-Phosphoribosylglycinamide <=> Tetrahydrofolate + 5'-Phosphoribosyl-N-formylglycinamide (R04325, EC 2.1.2.2). Catalysed by phosphoribosylglycinamide formyltransferase 1: PCC7418_1032.
Step 4: 5'-Phosphoribosyl-N-formylglycinamide <=> 2-(Formamido)-N1-(5'-phosphoribosyl)acetamidine. ATP + 5'-Phosphoribosyl-N-formylglycinamide + L-Glutamine + H2O <=> ADP + Orthophosphate + 2-(Formamido)-N1-(5'-phosphoribosyl)acetamidine + L-Glutamate (R04463, EC 6.3.5.3). Catalysed by phosphoribosylformylglycinamidine synthase subunit PurS: PCC7418_3332; phosphoribosylformylglycinamidine synthase subunit PurQ / glutaminase: PCC7418_3331; phosphoribosylformylglycinamidine synthase subunit PurL: PCC7418_2958.
Step 5: 2-(Formamido)-N1-(5'-phosphoribosyl)acetamidine <=> Aminoimidazole ribotide. ATP + 2-(Formamido)-N1-(5'-phosphoribosyl)acetamidine <=> ADP + Orthophosphate + Aminoimidazole ribotide (R04208, EC 6.3.3.1). Catalysed by phosphoribosylformylglycinamidine cyclo-ligase: PCC7418_0167.
Step 6: Aminoimidazole ribotide <=> 5-Carboxyamino-1-(5-phospho-D-ribosyl)imidazole. ATP + Aminoimidazole ribotide + HCO3- <=> ADP + Orthophosphate + 5-Carboxyamino-1-(5-phospho-D-ribosyl)imidazole (R07404, EC 6.3.4.18). Catalysed by 5-(carboxyamino)imidazole ribonucleotide synthase: PCC7418_2048.
Step 7: 5-Carboxyamino-1-(5-phospho-D-ribosyl)imidazole <=> 1-(5-Phospho-D-ribosyl)-5-amino-4-imidazolecarboxylate (R07405, EC 5.4.99.18). Catalysed by 5-(carboxyamino)imidazole ribonucleotide mutase: PCC7418_2217.
Step 8: 1-(5-Phospho-D-ribosyl)-5-amino-4-imidazolecarboxylate <=> 1-(5'-Phosphoribosyl)-5-amino-4-(N-succinocarboxamide)-imidazole. ATP + 1-(5-Phospho-D-ribosyl)-5-amino-4-imidazolecarboxylate + L-Aspartate <=> ADP + Orthophosphate + 1-(5'-Phosphoribosyl)-5-amino-4-(N-succinocarboxamide)-imidazole (R04591, EC 6.3.2.6). Catalysed by phosphoribosylaminoimidazole-succinocarboxamide synthase: PCC7418_2500.
Step 9: 1-(5'-Phosphoribosyl)-5-amino-4-(N-succinocarboxamide)-imidazole <=> 1-(5'-Phosphoribosyl)-5-amino-4-imidazolecarboxamide. 1-(5'-Phosphoribosyl)-5-amino-4-(N-succinocarboxamide)-imidazole <=> Fumarate + 1-(5'-Phosphoribosyl)-5-amino-4-imidazolecarboxamide (R04559, EC 4.3.2.2). Catalysed by adenylosuccinate lyase: PCC7418_2051.
Step 10: 1-(5'-Phosphoribosyl)-5-amino-4-imidazolecarboxamide <=> 1-(5'-Phosphoribosyl)-5-formamido-4-imidazolecarboxamide. 10-Formyltetrahydrofolate + 1-(5'-Phosphoribosyl)-5-amino-4-imidazolecarboxamide <=> Tetrahydrofolate + 1-(5'-Phosphoribosyl)-5-formamido-4-imidazolecarboxamide (R04560, EC 2.1.2.3). Catalysed by phosphoribosylaminoimidazolecarboxamide formyltransferase / IMP cyclohydrolase: PCC7418_3220.
Step 11: 1-(5'-Phosphoribosyl)-5-formamido-4-imidazolecarboxamide <=> IMP. IMP + H2O <=> 1-(5'-Phosphoribosyl)-5-formamido-4-imidazolecarboxamide (R01127, EC 3.5.4.10). Catalysed by phosphoribosylaminoimidazolecarboxamide formyltransferase / IMP cyclohydrolase: PCC7418_3220.

## Glycolysis (Embden-Meyerhof pathway), glucose => pyruvate (module M00001, complete in this genome)
Step 1: alpha-D-Glucose <=> alpha-D-Glucose 6-phosphate. ATP + alpha-D-Glucose <=> ADP + alpha-D-Glucose 6-phosphate (R01786, EC 2.7.1.2). Catalysed by glucokinase: PCC7418_0494; glucokinase: PCC7418_0928.
Step 2: alpha-D-Glucose 6-phosphate <=> D-Fructose 6-phosphate. Reaction R13199 (PCC7418_3568), as in step 9 of module M00004.
Step 3: D-Fructose 6-phosphate <=> D-Fructose 1,6-bisphosphate. ATP + D-Fructose 6-phosphate <=> ADP + D-Fructose 1,6-bisphosphate (R00756, EC 2.7.1.11). Catalysed by ATP-dependent phosphofructokinase / diphosphate-dependent phosphofructokinase: PCC7418_0564.
Step 4: D-Fructose 1,6-bisphosphate <=> Glycerone phosphate + D-Glyceraldehyde 3-phosphate. Reaction R01068 (PCC7418_2846, PCC7418_2847), as in step 5 of module M00165.
Step 5: Glycerone phosphate <=> D-Glyceraldehyde 3-phosphate. Reaction R01015 (PCC7418_0315), as in step 4 of module M00165.
Step 6: D-Glyceraldehyde 3-phosphate <=> 3-Phospho-D-glyceroyl phosphate. Reaction R01061 (PCC7418_2490, PCC7418_0720), as in step 3 of module M00165. Alternatively: Reaction R01063 (PCC7418_0720), as in step 3 of module M00165.
Step 7: 3-Phospho-D-glyceroyl phosphate <=> 3-Phospho-D-glycerate. Reaction R01512 (PCC7418_0450), as in step 2 of module M00165.
Step 8: 3-Phospho-D-glycerate <=> 2-Phospho-D-glycerate. 2-Phospho-D-glycerate <=> 3-Phospho-D-glycerate (R01518, EC 5.4.2.12). Catalysed by 2,3-bisphosphoglycerate-independent phosphoglycerate mutase: PCC7418_3165.
Step 9: 2-Phospho-D-glycerate <=> Phosphoenolpyruvate. 2-Phospho-D-glycerate <=> Phosphoenolpyruvate + H2O (R00658, EC 4.2.1.11). Catalysed by enolase 1/2/3: PCC7418_2967.
Step 10: Phosphoenolpyruvate <=> Pyruvate. ATP + Pyruvate <=> ADP + Phosphoenolpyruvate (R00200, EC 2.7.1.40). Catalysed by pyruvate kinase: PCC7418_1489, PCC7418_3229.

## Heme biosynthesis, plants and bacteria, glutamate => heme (module M00121, complete in this genome)
Step 1: L-Glutamate <=> L-Glutamyl-tRNA(Glu). tRNA(Glu) + L-Glutamate + ATP <=> L-Glutamyl-tRNA(Glu) + Diphosphate + AMP (R05578, EC 6.1.1.17). Catalysed by glutamyl-tRNA synthetase: PCC7418_0579.
Step 2: L-Glutamyl-tRNA(Glu) <=> (S)-4-Amino-5-oxopentanoate. L-Glutamyl-tRNA(Glu) + NADPH + H+ <=> (S)-4-Amino-5-oxopentanoate + tRNA(Glu) + NADP+ (R04109, EC 1.2.1.70). Catalysed by glutamyl-tRNA reductase: PCC7418_2513.
Step 3: (S)-4-Amino-5-oxopentanoate <=> 5-Aminolevulinate. 5-Aminolevulinate <=> (S)-4-Amino-5-oxopentanoate (R02272, EC 5.4.3.8). Catalysed by glutamate-1-semialdehyde 2,1-aminomutase: PCC7418_2033.
Step 4: 5-Aminolevulinate <=> Porphobilinogen. 2 5-Aminolevulinate <=> Porphobilinogen + 2 H2O (R00036, EC 4.2.1.24). Catalysed by porphobilinogen synthase: PCC7418_1244.
Step 5: Porphobilinogen <=> Hydroxymethylbilane. 4 Porphobilinogen + H2O <=> Hydroxymethylbilane + 4 Ammonia (R00084, EC 2.5.1.61). Catalysed by hydroxymethylbilane synthase: PCC7418_2654.
Step 6: Hydroxymethylbilane <=> Uroporphyrinogen III. Hydroxymethylbilane <=> Uroporphyrinogen III + H2O (R03165, EC 4.2.1.75). Catalysed by uroporphyrinogen-III synthase: PCC7418_0324.
Step 7: Uroporphyrinogen III <=> Coproporphyrinogen III. Uroporphyrinogen III <=> Coproporphyrinogen III + 4 CO2 (R03197, EC 4.1.1.37). Catalysed by uroporphyrinogen decarboxylase: PCC7418_1992.
Step 8: Coproporphyrinogen III <=> Protoporphyrinogen IX. Coproporphyrinogen III + Oxygen <=> Protoporphyrinogen IX + 2 CO2 + 2 H2O (R03220, EC 1.3.3.3). Catalysed by coproporphyrinogen III oxidase: PCC7418_0865. Alternatively: Coproporphyrinogen III + 2 S-Adenosyl-L-methionine <=> Protoporphyrinogen IX + 2 CO2 + 2 L-Methionine + 2 5'-Deoxyadenosine (R06895, EC 1.3.98.3). Catalysed by oxygen-independent coproporphyrinogen III oxidase: PCC7418_1708.
Step 9: Protoporphyrinogen IX <=> Protoporphyrin. Protoporphyrinogen IX + 3 Oxygen <=> Protoporphyrin + 3 Hydrogen peroxide (R03222, EC 1.3.3.4). Catalysed by protoporphyrinogen/coproporphyrinogen III oxidase: PCC7418_0834.
